1261067.4 (emmamglass/bacterialvaginosis_interactions): Pantothenate and CoA biosynthesis
Organism: Gardnerella vaginalis JCP8151A
11 reactions and 6 genes.
The model file names no subsystems; reactions are grouped by the subsystem or pathway that their identifiers have in BiGG, VMH, KEGG or MetaCyc, so a group may be only a fragment of its pathway.
Identifiers like gvg:HMPREF0421_20896 are KEGG genes, often of other species, which seem to stand in for this genome's matching genes.

- 2 Pyruvate + H+ => ALCTT + CO2 in the cytosol. Acetolactate Synthase (EC 2.2.1.6), encoded by gvg:HMPREF0421_20896.
- apo-ACP + CoA <=> ACP + Adenosine 3-5-bisphosphate in the cytosol. CoA:apo-[acyl-carrier-protein] pantetheinephosphotransferase (EC 2.7.8.-, 2.7.8.7), encoded by gvh:HMPREF9231_0309.
- Pantetheine + ATP <=> Phosphopantetheine + ADP + H+ in the cytosol. ATP:pantothenate 4'-phosphotransferase (EC 2.7.1.33, 2.7.1.34), encoded by gvh:HMPREF9231_0649.
- ATP + Phosphopantetheine => Dephospho-CoA + PPi in the cytosol. Pantetheine-Phosphate Adenylyltransferase (EC 2.7.7.3), encoded by gvh:HMPREF9231_0402.
- ATP + Dephospho-CoA => ADP + CoA + H+ in the cytosol. Dephospho-Coa Kinase (EC 2.7.1.24), encoded by gvh:HMPREF9231_0594.
- N-Pantothenoylcysteine + ATP <=> (R)-4'-Phosphopantothenoyl-L-cysteine + ADP + H+ in the cytosol. ATP:pantothenate 4'-phosphotransferase (EC 2.7.1.33), encoded by gvh:HMPREF9231_0649.
- H2O + Pantetheine <=> Cysteamine + PAN in the cytosol. (R)-pantetheine amidohydrolase (EC 3.5.1.92), no gene assigned.
- PAN + ATP <=> 4-phosphopantothenate + ADP + H+ in the cytosol. ATP:pantothenate 4'-phosphotransferase (EC 2.7.1.33), encoded by gvh:HMPREF9231_0649.
- H2O + PAN <=> beta-Alanine + Pantoate in the cytosol. Pantothenate amidohydrolase (EC 3.5.1.22), no gene assigned.
- Pantoate + NADP <=> 2-Dehydropantoate + NADPH + H+ in the cytosol. (R)-Pantoate:NADP+ 2-oxidoreductase (EC 1.1.1.169), encoded by gvg:HMPREF0421_20203.
- H2O + 3-Methyl-2-oxobutanoate + 5-10-Methylenetetrahydrofolate <=> Tetrahydrofolate + 2-Dehydropantoate in the cytosol. 5,10-Methylenetetrahydrofolate:3-Methyl-2-Oxobutanoate Hydroxymethyltransferase (EC 2.1.2.11), no gene assigned.